1,4-dimethylbenzene degradation to 4-methylbenzoate in an organism or community that the file does not name
Subsystem of R_gnavus (DriesClose/Validation-PaRMMoSaHN), a genome-scale metabolic model of an organism or community that the file does not name. It holds 9 reactions and 3 genes.

reaction | equation | compartment | EC | gene rule | PMID
rxn00957_c0: 4-hydroxybenzaldehyde:NAD+ oxidoreductase | H2O + NAD + p-Hydroxybenzaldehyde ⇌ 2 H+ + NADH + 4-Hydroxybenzoate | cytosol | 1.2.1.28 | - | -
rxn01032_c0: Benzaldehyde:NAD+ oxidoreductase | H2O + NAD + Benzaldehyde ⇌ 2 H+ + NADH + Benzoate | cytosol | 1.2.1.28 | BPNJPA_14555 | -
rxn01597_c0: cyclohexanol:NAD+ oxidoreductase | H+ + NADH + Cyclohexanone ⇌ NAD + Hexalin | cytosol | 1.1.1.245 | BPNJPA_13370 | -
rxn01902_c0: Phenylethylalcohol:NAD+ oxidoreductase | NAD + 2-phenylethanol ⇌ H+ + NADH + alpha-Tolualdehyde | cytosol | 1.1.1.1 | BPNJPA_00800 | -
rxn02996_c0: 4-Hydroxyphenylethanol:NAD+ oxidoreductase | NAD + Tyrosol ⇌ H+ + NADH + 4-Hydroxyphenylacetaldehyde | cytosol | 1.1.1.1 | BPNJPA_00800 | -
rxn03601_c0: p-Methylbenzaldehyde:NADP+ oxidoreductase | H2O + NADP + p-Tolualdehyde ⇌ 2 H+ + NADPH + Toluate | cytosol | 1.2.1.7 | BPNJPA_14555 | -
rxn03934_c0: rxn03934 | H2O + NADP + o-Tolualdehyde ⇌ 2 H+ + NADPH + o-Toluate | cytosol | 1.2.1.7 | BPNJPA_14555 | -
rxn03935_c0: rxn03935 | H2O + NADP + m-Tolualdehyde ⇌ 2 H+ + NADPH + m-toluate | cytosol | 1.2.1.7 | BPNJPA_14555 | -
rxn07482_c0: 3-hydroxybenzaldehyde:NAD+ oxidoreductase | H2O + NAD + 3-Hydroxybenzaldehyde ⇌ 2 H+ + NADH + 3-Hydroxybenzoate | cytosol | 1.2.1.28 | - | -